O-Antigen nucleotide sugar biosynthesis - Streptococcus thermophilus JIM 8232
KEGG pathway stu00541
Organism: Streptococcus thermophilus JIM 8232 (Prokaryotes > Bacteria > Bacilli > Streptococcus)
Derived from the reference map by orthology, which does not show that the pathway is active here.
Only part of this genome's gene assignments is listed here.
Class: Metabolism > Glycan biosynthesis and metabolism

[dTDP-L-Rha biosynthesis, Glc-1P => dTDP-L-Rha (module M00793, complete in this genome)]
(1) D-Glucose 1-phosphate => dTDP-glucose. dTTP + D-Glucose 1-phosphate <=> Diphosphate + dTDP-glucose (R02328, EC 2.7.7.24). Catalysed by glucose-1-phosphate thymidylyltransferase: rmlA (STH8232_1467).
(2) dTDP-glucose => dTDP-4-oxo-6-deoxy-D-glucose. dTDP-glucose <=> dTDP-4-oxo-6-deoxy-D-glucose + H2O (R06513, EC 4.2.1.46). Catalysed by dTDP-glucose 4,6-dehydratase: rmlB (STH8232_1465).
(3) dTDP-4-oxo-6-deoxy-D-glucose <=> dTDP-4-dehydro-beta-L-rhamnose (R06514, EC 5.1.3.13). Catalysed by dTDP-4-dehydrorhamnose 3,5-epimerase: rmlC (STH8232_1466).
(4) dTDP-4-dehydro-beta-L-rhamnose => dTDP-L-rhamnose. dTDP-L-rhamnose + NADP+ <=> dTDP-4-dehydro-beta-L-rhamnose + NADPH + H+ (R02777, EC 1.1.1.133). Catalysed by dTDP-4-dehydrorhamnose reductase: rmlD (STH8232_1705).

[Further reactions]
D-Glucose 1-phosphate <=> UDP-glucose. UTP + D-Glucose 1-phosphate <=> Diphosphate + UDP-glucose (R00289, EC 2.7.7.9). Catalysed by UTP--glucose-1-phosphate uridylyltransferase: cap4C (STH8232_2116).
N-Acetyl-alpha-D-glucosamine 1-phosphate => UDP-N-acetyl-alpha-D-glucosamine. UTP + N-Acetyl-alpha-D-glucosamine 1-phosphate <=> Diphosphate + UDP-N-acetyl-alpha-D-glucosamine (R00416, EC 2.7.7.23). Catalysed by bifunctional UDP-N-acetylglucosamine pyrophosphorylase / glucosamine-1-phosphate N-acetyltransferase: gcaD (STH8232_0743).

[Modules complete in this genome]
dTDP-L-Rha biosynthesis, Glc-1P => dTDP-L-Rha (M00793)
